Tyrosine metabolism in Homo sapiens
Subsystem of MCF7_Zielinski_2017_core_trimmed (MathCancer/PhysiCell), a genome-scale metabolic model of Homo sapiens. It holds 4 reactions and 4 genes.
The model file names no subsystems; reactions are grouped by the subsystem or pathway that their identifiers have in BiGG, VMH, KEGG or MetaCyc, so a group may be only a fragment of its pathway.

1. 4-Hydroxyphenylpyruvate:oxygen oxidoreductase (34HPPOR), EC 1.13.11.27
   3-(4-Hydroxyphenyl)pyruvate + O2 -> CO2 + Homogentisate  (cytosol)
   Genes: HPD

2. Homogentisate:oxygen 1,2-oxidoreductase (decyclizing) (HGNTOR), EC 1.13.11.5
   Homogentisate + O2 -> 4-Maleylacetoacetate + H+  (cytosol)
   Genes: HGD

3. maleylacetoacetate isomerase (MACACI), EC 5.2.1.2
   4-Maleylacetoacetate -> 4-Fumarylacetoacetate  (cytosol)
   Genes: GSTZ1 or GSTZ1 or GSTZ1

4. fumarylacetoacetase (FUMAC), EC 3.7.1.2
   4-Fumarylacetoacetate + H2O -> Acetoacetate + Fumarate + H+  (cytosol)
   Genes: FAH